iFF708 (Sophlechim/Modelagem-in-silico-de-plataformas-microbianas-em-escala-gen-mica): Phenylalanine, tyrosine, and tryptophan biosynthesis (aromatic amino acids)
Organism: Saccharomyces cerevisiae S288C
52 reactions and 28 genes.

1. Diamine transaminase (U61_), EC 2.6.1.29
   acetyl-CoA_C23H38N7O17P3S + spermidine_C7H19N3 -> coenzyme A_C21H36N7O16P3S + N1-acetylspermidine_C9H21N3O  (cytosol)

2. Polyamine oxidase (U62_), EC 1.5.3.11
   oxygen + N1-acetylspermidine_C9H21N3O -> hydrogen peroxide_H2O2 + N-acetylputrescine_C6H14N2O + 3-aminopropanal_C3H7NO  (cytosol)

3. Peroxisomal catalase A (CTA1), EC 1.11.1.6
   2 hydrogen peroxide_H2O2 -> oxygen  (cytosol)
   Genes: CTA1 [YDR256C]

4. Catalase T (CTT1), EC 1.11.1.6
   2 hydrogen peroxide_H2O2 -> oxygen  (cytosol)
   Genes: CTT1 [YGR088W]

5. Polyamine oxidase (U63_), EC 1.5.3.11
   N-acetylputrescine_C6H14N2O + oxygen -> hydrogen peroxide_H2O2 + 3-aminopropanal_C3H7NO + 4-aminobutanal_C4H9NO  (cytosol)

6. Aldehyde dehydrogenase 5, mitochondrial (ALD5_1), EC 1.2.1.3
   acetaldehyde_C2H4O + NADP(+)_C21H28N7O17P3 -> acetate_C2H4O2 + NADPH_C21H30N7O17P3  (mitochondrion)
   Genes: ALD5 [YER073W]

7. Diamine transaminase (U64_), EC 2.6.1.29
   acetyl-CoA_C23H38N7O17P3S + spermine_C10H26N4 -> N1-acetylspermine_C12H28N4O + coenzyme A_C21H36N7O16P3S  (cytosol)

8. Polyamine oxidase (U65_), EC 1.5.3.11
   N1-acetylspermine_C12H28N4O + oxygen -> hydrogen peroxide_H2O2 + N1-acetylspermidine_C9H21N3O + 3-aminopropanal_C3H7NO  (cytosol)

9. Phospho-2-keto-3-deoxyheptonate aldolase (ARO3), EC 2.5.1.54
   D-erythrose 4-phosphate_C4H9O7P + phosphoenolpyruvate_C3H5O6P -> phosphate_H3O4P + 2-dehydro-3-deoxy-D-arabino-heptonate 7-phosphate_C7H13O10P  (cytosol)
   Genes: ARO3 [YDR035W]

10. 3-dehydroquinate synthase (ARO1_1), EC 4.2.3.4
   2-dehydro-3-deoxy-D-arabino-heptonate 7-phosphate_C7H13O10P -> phosphate_H3O4P + 3-dehydroquinate_C7H10O6  (cytosol)
   Genes: ARO1 [YDR127W]

11. 3-dehydroquinate dehydratase (ARO1_2), EC 4.2.1.10
   3-dehydroquinate_C7H10O6 -> 3-dehydroshikimate_C7H8O5  (cytosol)
   Genes: ARO1 [YDR127W]

12. Shikimate dehydrogenase (ARO1_3), EC 1.1.1.25
   NADPH_C21H30N7O17P3 + 3-dehydroshikimate_C7H8O5 -> NADP(+)_C21H28N7O17P3 + shikimate_C7H10O5  (cytosol)
   Genes: ARO1 [YDR127W]

13. Prephenate dehydrogenase [NADP+] (TYR1), EC 1.3.1.13
   NADP(+)_C21H28N7O17P3 + prephenate_C10H10O6 -> NADPH_C21H30N7O17P3 + 3-(4-hydroxyphenyl)pyruvate_C9H8O4 + CO2_CO2  (cytosol)
   Genes: TYR1 [YBR166C]

14. Kynurenine 3-monooxygenase (BNA4), EC 1.14.13.9
   NADPH_C21H30N7O17P3 + L-kynurenine_C10H12N2O3 + oxygen -> NADP(+)_C21H28N7O17P3 + 3-hydroxykynurenine_C10H12N2O4  (cytosol)
   Genes: BNA4 [YBL098W]

15. Kynureninase (BNA5_2), EC 3.7.1.3
   3-hydroxykynurenine_C10H12N2O4 -> 3-hydroxyanthranilate_C7H7NO3 + L-alanine_C3H7NO2  (cytosol)
   Genes: BNA5 [YLR231C]

16. 3-hydroxyanthranilate 3,4-dioxygenase (BNA1), EC 1.13.11.6
   3-hydroxyanthranilate_C7H7NO3 + oxygen -> 2-amino-3-carboxymuconate semialdehyde_C7H7NO5  (cytosol)
   Genes: BNA1 [YJR025C]

17. Picolinic acid decarboxylase (U54_), EC 4.1.1.45
   2-amino-3-carboxymuconate semialdehyde_C7H7NO5 -> 2-aminomuconic 6-semialdehyde_C6H7NO3 + CO2_CO2  (cytosol)

18. Hypothetical enzyme (U55_), EC 1.2.1.32
   NAD(+)_C21H27N7O14P2 + 2-aminomuconic 6-semialdehyde_C6H7NO3 -> 2-aminomuconate_C6H7NO4 + NADH_C21H29N7O14P2  (cytosol)

19. Hypothetical enzyme (U56_), EC 1.5.1.-
   NADPH_C21H30N7O17P3 + 2-aminomuconate_C6H7NO4 -> NADP(+)_C21H28N7O17P3 + 2-oxoadipate_C6H8O5 + NH3_H3N  (cytosol)

20. Magnesium-activated aldehyde dehydrogenase, cytosolic (ALD6), EC 1.2.1.3
   acetaldehyde_C2H4O + NADP(+)_C21H28N7O17P3 -> NADPH_C21H30N7O17P3 + acetate_C2H4O2  (cytosol)
   Genes: ALD6 [YPL061W]

21. Aspartate aminotransferase, cytoplasmic (AAT2_2), EC 2.6.1.1
   L-glutamate_C5H9NO4 + 3-(4-hydroxyphenyl)pyruvate_C9H8O4 <-> L-tyrosine_C9H11NO3 + 2-oxoglutarate_C5H6O5  (cytosol)
   Genes: AAT2 [YLR027C]

22. Aspartate aminotransferase, mitochondrial (AAT1_2), EC 2.6.1.1
   L-glutamate_C5H9NO4 + 3-(4-hydroxyphenyl)pyruvate_C9H8O4 <-> L-tyrosine_C9H11NO3 + 2-oxoglutarate_C5H6O5  (cytosol)
   Genes: AAT1 [YKL106W]

23. Aromatic amino acid aminotransferase 2 (ARO9_1), EC 2.6.1.-
   L-glutamate_C5H9NO4 + phenylpyruvate_C9H8O3 <-> L-phenylalanine_C9H11NO2 + 2-oxoglutarate_C5H6O5  (cytosol)
   Genes: ARO9 [YHR137W]

24. Aromatic amino acid aminotransferase 2 (ARO9_2), EC 2.6.1.-
   L-glutamate_C5H9NO4 + 3-(4-hydroxyphenyl)pyruvate_C9H8O4 -> L-tyrosine_C9H11NO3 + 2-oxoglutarate_C5H6O5  (cytosol)
   Genes: ARO9 [YHR137W]

25. 4-hydroxyphenylpyruvate dioxygenase (U57_), EC 1.3.11.27
   oxygen + 3-(4-hydroxyphenyl)pyruvate_C9H8O4 -> homogentisate_C8H8O4 + CO2_CO2  (cytosol)

26. Homogentisate 1,2-dioxygenase (U58_), EC 1.13.11.5
   homogentisate_C8H8O4 + oxygen -> 4-maleylacetoacetate_C8H8O6  (cytosol)

27. Maleyl-acetoacetate isomerase (U59_), EC 5.2.1.2
   4-maleylacetoacetate_C8H8O6 -> 4-fumarylacetoacetate_C8H8O6  (cytosol)

28. Fumarylacetoacetase (U60_), EC 3.7.1.2
   4-fumarylacetoacetate_C8H8O6 -> fumarate_C4H4O4 + acetoacetate_C4H6O3  (cytosol)

29. Aromatic amino acid aminotransferase 1 (ARO8), EC 2.6.1.-
   L-glutamate_C5H9NO4 + 3-(4-hydroxyphenyl)pyruvate_C9H8O4 -> L-tyrosine_C9H11NO3 + 2-oxoglutarate_C5H6O5  (cytosol)
   Genes: ARO8 [YGL202W]

30. Shikimate kinase (ARO1_4), EC 2.7.1.71
   ATP_C10H16N5O13P3 + shikimate_C7H10O5 -> ADP_C10H15N5O10P2 + shikimate 3-phosphate_C7H11O8P  (cytosol)
   Genes: ARO1 [YDR127W]

31. 3-phosphoshikimate 1-carboxyvinyltransferase (ARO1_5), EC 2.5.1.19
   phosphoenolpyruvate_C3H5O6P + shikimate 3-phosphate_C7H11O8P -> 5-O-(1-carboxyvinyl)-3-phosphoshikimate_C10H13O10P + phosphate_H3O4P  (cytosol)
   Genes: ARO1 [YDR127W]

32. Chorismate synthase (ARO2), EC 4.2.3.5
   5-O-(1-carboxyvinyl)-3-phosphoshikimate_C10H13O10P -> phosphate_H3O4P + chorismate_C10H10O6  (cytosol)
   Genes: ARO2 [YGL148W]

33. Glutamine amidotransferase (TRP3_1), EC 4.1.3.27
   chorismate_C10H10O6 + L-glutamine_C5H10N2O3 -> L-glutamate_C5H9NO4 + pyruvate_C3H4O3 + anthranilate_C7H7NO2  (cytosol)
   Genes: TRP3 [YKL211C]

34. Anthranilate phosphoribosyltransferase (TRP4), EC 2.4.2.18
   5-phospho-alpha-D-ribose 1-diphosphate_C5H13O14P3 + anthranilate_C7H7NO2 -> N-(5-phospho-D-ribosyl)anthranilate_C12H16NO9P + diphosphate_H4O7P2  (cytosol)
   Genes: TRP4 [YDR354W]

35. N-(5'-phosphoribosyl)anthranilate isomerase (TRP1), EC 5.3.1.24
   N-(5-phospho-D-ribosyl)anthranilate_C12H16NO9P -> 1-(2-carboxyphenylamino)-1-deoxy-D-ribulose 5-phosphate_C12H16NO9P  (cytosol)
   Genes: TRP1 [YDR007W]

36. Indole-3-glycerol phosphate synthase (TRP3_2), EC 4.1.1.48
   1-(2-carboxyphenylamino)-1-deoxy-D-ribulose 5-phosphate_C12H16NO9P -> 1-(indol-3-yl)glycerol 3-phosphate_C11H14NO6P + CO2_CO2  (cytosol)
   Genes: TRP3 [YKL211C]

37. Tryptophan synthase (TRP5), EC 4.2.1.20
   L-serine_C3H7NO3 + 1-(indol-3-yl)glycerol 3-phosphate_C11H14NO6P -> D-glyceraldehyde 3-phosphate_C3H7O6P + L-tryptophan_C11H12N2O2  (cytosol)
   Genes: TRP5 [YGL026C]

38. Indoleamine 2,3-dioxygenase family protein (BNA2), EC 1.13.11.-
   oxygen + L-tryptophan_C11H12N2O2 -> L-formylkynurenine_C11H12N2O4  (cytosol)
   Genes: BNA2 [YJR078W]

39. Kynurenine formamidase (U53_), EC 3.5.1.9
   L-formylkynurenine_C11H12N2O4 -> formate_CH2O2 + L-kynurenine_C10H12N2O3  (cytosol)

40. Kynureninase (BNA5_1), EC 3.7.1.3
   L-kynurenine_C10H12N2O3 -> L-alanine_C3H7NO2 + anthranilate_C7H7NO2  (cytosol)
   Genes: BNA5 [YLR231C]

41. Anthranilate synthase component 2 (TRP3_3)
   chorismate_C10H10O6 -> 4-hydroxybenzoate_C7H6O3 + pyruvate_C3H4O3  (cytosol)
   Genes: TRP3 [YKL211C]

42. Chorismate mutase (ARO7), EC 5.4.99.5
   chorismate_C10H10O6 -> prephenate_C10H10O6  (cytosol)
   Genes: ARO7 [YPR060C]

43. Prephanate dehydrogenase (U52_), EC 1.3.1.12
   prephenate_C10H10O6 + NAD(+)_C21H27N7O14P2 -> NADH_C21H29N7O14P2 + 3-(4-hydroxyphenyl)pyruvate_C9H8O4 + CO2_CO2  (cytosol)

44. Prephenate dehydratase (PHA2), EC 4.2.1.51
   prephenate_C10H10O6 -> phenylpyruvate_C9H8O3 + CO2_CO2  (cytosol)
   Genes: PHA2 [YNL316C]

45. Anthranilate synthase component 1 (TRP2_1), EC 4.1.3.27
   chorismate_C10H10O6 + L-glutamine_C5H10N2O3 -> L-glutamate_C5H9NO4 + pyruvate_C3H4O3 + anthranilate_C7H7NO2  (cytosol)
   Genes: TRP2 [YER090W]

46. Phospho-2-keto-3-deoxyheptonate aldolase (ARO4), EC 2.5.1.54
   D-erythrose 4-phosphate_C4H9O7P + phosphoenolpyruvate_C3H5O6P -> phosphate_H3O4P + 2-dehydro-3-deoxy-D-arabino-heptonate 7-phosphate_C7H13O10P  (cytosol)
   Genes: ARO4 [YBR249C]

47. Aldehyde dehydrogenase [NAD(P)+] 1 (ALD2), EC 1.2.1.5
   acetaldehyde_C2H4O + NAD(+)_C21H27N7O14P2 -> NADH_C21H29N7O14P2 + acetate_C2H4O2  (cytosol)
   Genes: ALD2 [YMR170C]

48. Aldehyde dehydrogenase [NAD(P)+] 2 (ALD3), EC 1.2.1.5
   acetaldehyde_C2H4O + NAD(+)_C21H27N7O14P2 -> NADH_C21H29N7O14P2 + acetate_C2H4O2  (cytosol)
   Genes: ALD3 [YMR169C]

49. Probable amidase (AMD2_2), EC 3.5.1.4
   2-phenylacetamide_C8H9NO -> NH3_H3N + phenylacetic acid_C8H8O2  (cytosol)
   Genes: AMD2 [YDR242W]

50. Probable amidase (AMD2_3), EC 3.5.1.4
   indole-3-acetamide_C10H10N2O -> indole-3-acetate_C10H9NO2 + NH3_H3N  (cytosol)
   Genes: AMD2 [YDR242W]

51. Potassium-activated aldehyde dehydrogenase, mitochondrial (ALD4_1), EC 1.2.1.3
   acetaldehyde_C2H4O + NAD(+)_C21H27N7O14P2 -> acetate_C2H4O2 + NADH_C21H29N7O14P2  (mitochondrion)
   Genes: ALD4 [YOR374W]

52. Potassium-activated aldehyde dehydrogenase, mitochondrial (ALD4_2), EC 1.2.1.3
   acetaldehyde_C2H4O + NADP(+)_C21H28N7O17P3 -> acetate_C2H4O2 + NADPH_C21H30N7O17P3  (mitochondrion)
   Genes: ALD4 [YOR374W]

Genes: BNA4, BNA2, BNA1, BNA5, AAT2, ALD5, TRP4, TRP1, TRP5, ARO1, TYR1, TRP3, ARO9, ARO7, ARO8, ARO3, ARO4, ARO2, ALD2, ALD3, ALD6, CTA1, AAT1, AMD2, ALD4, TRP2, PHA2, CTT1